Exchange and demand reactions in an organism or community that the file does not name
Subsystem of SRR9275227.asm1 (Gibbons-Lab/2021_microbiome_course_data), a genome-scale metabolic model of an organism or community that the file does not name. It holds 228 reactions.

Boundary reactions, cytosol, leaves the system: 2-Octaprenyl-6-hydroxyphenol; P-Cresol; Lipoate (protein bound).
Boundary reactions, extracellular space, both ways: (S)-Propane-1,2-diol; 1,5-Diaminopentane; 2,5-diketo-D-gluconate; 2-Aminoethylphosphonate; 2-Dehydro-D-gluconate; N 2 methyl 3 5 dinitrophenyl 4 methyl 3 5 dinitroaniline; 2 methylpropanoic acid; 2-Phosphoglycolate; N N bis 3 5 dinitrotolyl amine; 3 methylbutanoic acid; 3-Oxoadipate; 4-Aminobutanoate; 4-Amino-5-hydroxymethyl-2-methylpyrimidine; 4-Hydroxy-benzyl alcohol; 4-Hydroxybenzoate; Trans 4 Hydroxy L proline; 5'-deoxyribose; L-alanine-L-glutamate; Alpha L Arabinan; L-Cysteate; 3 hydroxy 5Z 8Z tetradecedienic acid; D-Arabitol; L Arabinitol; Acetoacetate; Acetaldehyde; N-Acetyl-D-glucosamine; N-Acetyl-D-mannosamine; N-Acetylneuraminate; R Acetoin; Acetamide; Adenine; 2-Oxoglutarate; Beta-Alanine; Ala L asp L; Ala L glu L; D-Alanine; L-Alanine; N-Acetyl-D-glucosamine(anhydrous)N-Acetylmuramic acid; L-Arabinose; Alpha-L-Arabinan (3 subunits); Arbutin 6-phosphate; Arbutin; L-Arginine; L-Ascorbate; L-Asparagine; Arsenite; L-Aspartate; Biotin; Benzyl alcohol; Calcium; Cellobiose; Cys Gly; Choline; Choline sulfate; N,N'-diacetylchitobiose; Citrate; Chloride; CO2; Carbon monoxide; Coenzyme A; Co2+; Creatine cytosol; L-Carnitine; Creatinine; Copper; L-Cysteine; Decanoate (n-C10:0); Dextrin; 4,5-dihydroxy-2,3-pentanedione; Deoxyribose; 1-deoxy-D-xylulose; Enterochelin; Ethanolamine; Fe2+; Iron (Fe3+); Fe(III)dicitrate; Ferrypyoverdine P putida KT2440 specific; Fe-enterobactin; Folate; N-Formimidoyl-L-glutamate; D-Fructose; L-fuculose; Sn-Glycero-3-phosphocholine; Sn-Glycero-3-phosphoethanolamine; Glycerophosphoglycerol; Sn-Glycero-3-phospho-1-inositol; Glycerophosphoserine; Beta D-Galactose; D-Galactose; Galactitol; D-Glucosamine; Glycolaldehyde; D-Glucose; Alpha D-glucose; D-Glucarate; L-Glutamine; L-Glutamate; Beta-1,3/1,4-glucan (Barley, n=4, Glc beta1->3,4 Glc); Beta-1,3/1,4-glucan (Barley, n=6, Glc beta1->3,4 Glc); Glutarate; Gly asn L; Gly asp L; Glycine; Gly glu L; Gly pro L C7H12N2O3; D-Glyceraldehyde; Glycine betaine; Glycerol 3-phosphate; Glycerol; Glycolate; Reduced glutathione; Guanine; H2O; Hydrogen sulfide; H+; Bicarbonate; Hexanesulfonate; L-Histidine; Hexanoate (n-C6:0); Hypoxanthine; Isobutanol; Isocitrate; Indole 3 acetaldehyde; L-Isoleucine; Indole 3 acetate; Myo-Inositol; Iron bound extracellular staphyloferrin A; Iron bound extracellular staphyloferrin B; Potassium; Lactose; L-Leucine; Lipoate; Laminaribiose; L-Lysine; D-Malate; L-Malate; Maltose; Maltoheptaose; Maltohexaose; Maltotriose; Maltotetraose; D-Mannose; Mannobiose (beta-1,4); Mannotriose (beta-1,4); Melibiose; Methanol; Met L ala L C8H16N2O3S; D-Methionine; L-Methionine; L methionine R oxide.
Boundary reactions, extracellular space, both ways: L Methionine S oxide; L-methionine-R-sulfoxide; L-Methionine Sulfoxide; Magnesium; S-Methyl-L-methionine; Manganese; D-Mannitol 1-phosphate; D-Mannitol; Molybdate; Methanesulfonate; Nicotinamide; Ammonium; Nitrite; Nitrate; O2; Octanoate (n-C8:0); Ornithine; Oxalate; Phenylacetaldehyde; Phenylethyl alcohol; Phenethylamine; L-Phenylalanine; Protoheme; Phosphate; Propionate (n-C3:0); Propanoyl phosphate; Diphosphate; L-Proline; Proline-histidine-glutamine tripeptide; Putrescine; Pyoverdine P putida specific; Raffinose; Ribitol; D-Ribose; Riboflavin C17H20N4O6; L-Rhamnose; Sulfur; Salmochelin-S4; Salmochelin-S4-Fe-III; D-Sorbitol; Selenate; D-Serine; L-Serine; Serine-glutamine-glycine tripeptide; Shikimate; Selenite; Sulfite; Sulfate; Spermidine; Staphyloferrin A; Staphyloferrin B; Succinate; Sucrose; L-tartrate; Taurine; Tetrathionate; Thiamin; L-Threonine; 2 4 6 Trinitrotoluene; Trehalose; L-Tryptophan; Thiosulfate; L-Tyrosine; Undecaprenyl diphosphate; Undecaprenyl phosphate; Uracil; Urate; Urea; L-Valine; Xanthine; Xylotriose; D-Xylose; Xylan (4 backbone units, 1 glcur side chain); Xylobiose; Zinc.